One subsystem of SRR9205911.asm1 (Gibbons-Lab/2021_microbiome_course_data), a genome-scale metabolic model of an organism or community that the file does not name: 8 reactions and 1 gene.
The model file names no subsystems; reactions are grouped by the subsystem or pathway that their identifiers have in BiGG, VMH, KEGG or MetaCyc, so a group may be only a fragment of its pathway.

- H2O + NADH -> (R)-NADHX in the cytosol. NADH hydratase, encoded by k141_0_28 (can also be spontaneous).
- Adenosine 5'-(3-{5-[(2S)-5-carbamoyl-2-hydroxy-3,4-dihydropyridin-1-yl]-5-deoxy-?-D-ribofuranosyl} dihydrogen diphosphate) <-> (R)-NADHX in the cytosol. NADHX epimerase, no gene assigned.
- H2O + NADH -> Adenosine 5'-(3-{5-[(2S)-5-carbamoyl-2-hydroxy-3,4-dihydropyridin-1-yl]-5-deoxy-?-D-ribofuranosyl} dihydrogen diphosphate) in the cytosol. NADH hydratase, encoded by k141_0_28 (can also be spontaneous).
- ADP + Adenosine 5'-(3-{5-[(2S)-5-carbamoyl-2-hydroxy-3,4-dihydropyridin-1-yl]-5-deoxy-?-D-ribofuranosyl} dihydrogen diphosphate) -> AMP + H+ + NADH + Phosphate in the cytosol. NADHX dehydratase, no gene assigned.
- H2O + NADPH -> (R)-NADPHX in the cytosol. NADPH hydratase, encoded by k141_0_28 (can also be spontaneous).
- (R)-NADPHX <-> (S)-NADPHX in the cytosol. NADPHX epimerase, no gene assigned.
- ADP + (S)-NADPHX -> AMP + H+ + NADPH + Phosphate in the cytosol. NADPHX dehydratase, no gene assigned.
- H2O + NADPH -> (S)-NADPHX in the cytosol. NADPH hydratase, encoded by k141_0_28 (can also be spontaneous).

Subsystem: Metabolite Repair